A KEGG organism pathway
Organism: Neisseria meningitidis alpha710 (serogroup B) (Prokaryotes > Bacteria > Betaproteobacteria > Neisseria)
The steps and any description are KEGG's general ones. This genome's genes are matched to them by orthology.

[Genes]
NMBB_1409: transcription-repair coupling factor [K03723; EC 5.6.2.4]
NMBB_1663: putative excinuclease ABC subunit [K03701]
NMBB_1472: excinuclease ABC subunit [K03702]
NMBB_1465: excinuclease ABC subunit [K03703]

This pathway is Nucleotide excision repair - Neisseria meningitidis alpha710 (serogroup B).
KEGG pathway nmp03420
Class: Genetic Information Processing > Replication and repair
